Cardiolipin Biosynthesis CL(16:0/18:2(9Z,12Z)/16:0/22:6(4Z,7Z,10Z,13Z,16Z,19Z)) (SMP0092735, PW093756)

Organism: Rattus norvegicus
Category: Metabolic

Summary:
Cardiolipin (CL) is an important component of the inner mitochondrial membrane where it constitutes about 20% of the total lipid composition. It is essential for the optimal function of numerous enzymes that are involved in mitochondrial energy metabolism (Wikipedia). Cardiolipin biosynthesis occurs mainly in the mitochondria, but there also exists an alternative synthesis route for CDP-diacylglycerol that takes place in the endoplasmic reticulum. This second route may supplement this pathway. All membrane-localized enzymes are coloured dark green in the image. First, dihydroxyacetone phosphate (or glycerone phosphate) from glycolysis is used by the cytosolic enzyme glycerol-3-phosphate dehydrogenase [NAD(+)] to synthesize sn-glycerol 3-phosphate. Second, the mitochondrial outer membrane enzyme glycerol-3-phosphate acyltransferase esterifies an acyl-group to the sn-1 position of sn-glycerol 3-phosphate to form 1-acyl-sn-glycerol 3-phosphate (lysophosphatidic acid or LPA). Third, the enzyme 1-acyl-sn-glycerol-3-phosphate acyltransferase converts LPA into phosphatidic acid (PA or 1,2-diacyl-sn-glycerol 3-phosphate) by esterifying an acyl-group to the sn-2 position of the glycerol backbone. PA is then transferred to the inner mitochondrial membrane to continue cardiolipin synthesis. Fourth, magnesium-dependent phosphatidate cytidylyltransferase catalyzes the conversion of PA into CDP-diacylglycerol. Fifth, CDP-diacylglycerol--glycerol-3-phosphate 3-phosphatidyltransferase synthesizes phosphatidylglycerophosphate (PGP). Sixth, phosphatidylglycerophosphatase and protein-tyrosine phosphatase dephosphorylates PGP to form phosphatidylglycerol (PG). Last, cardiolipin synthase catalyzes the synthesis of cardiolipin by transferring a phosphatidyl group from a second CDP-diacylglycerol to PG. It requires a divalent metal cation cofactor.

Steps:
1. NADH + Dihydroxyacetone phosphate + Hydrogen Ion => NAD + Glycerol 3-phosphate; enzyme: Glycerol-3-phosphate dehydrogenase [NAD(+)], cytoplasmic (Gpd1l)
2. Palmityl-CoA + Glycerol 3-phosphate => Coenzyme A + LPA(16:0/0:0); enzyme: Glycerol-3-phosphate acyltransferase 2, mitochondrial (Gpat2)
3. Linoleoyl-CoA + LPA(16:0/0:0) => Coenzyme A + PA(16:0/18:2(9Z,12Z)); enzyme: 1-acylglycerol-3-phosphate O-acyltransferase 1
4. Transport: PA(16:0/18:2(9Z,12Z)) [Mitochondrial Outer Membrane] => PA(16:0/18:2(9Z,12Z)) [Mitochondrial Inner Membrane]
5. Cytidine triphosphate + PA(16:0/18:2(9Z,12Z)) => CDP-DG(16:0/18:2(9Z,12Z)) + Pyrophosphate; enzyme: Phosphatidate cytidylyltransferase (Cds2); EC 2.7.7.41
6. CDP-DG(16:0/18:2(9Z,12Z)) + Glycerol 3-phosphate => Cytidine monophosphate + PGP(16:0/18:2(9Z,12Z)); enzyme: CDP-diacylglycerol--glycerol-3-phosphate 3-phosphatidyltransferase (Pgs1); EC 2.7.8.5
7. Water + PGP(16:0/18:2(9Z,12Z)) => PG(16:0/18:2(9Z,12Z)) + Phosphate; enzyme: Phosphatidylglycerophosphatase and protein-tyrosine phosphatase 1 (Ptpmt1)
8. CDP-DG(16:0/22:6(4Z,7Z,10Z,13Z,16Z,19Z)) + PG(16:0/18:2(9Z,12Z)) => Cytidine monophosphate + CL(16:0/18:2(9Z,12Z)/16:0/22:6(4Z,7Z,10Z,13Z,16Z,19Z)); enzyme: Cardiolipin synthase (CMP-forming) (Crls1)

Linked pathways:
Glycolysis via Dihydroxyacetone phosphate

Proteins:
Phosphatidate cytidylyltransferase (Cds2, G3V8W2); Phosphatidylglycerophosphatase and protein-tyrosine phosphatase 1 (Ptpmt1, G3V7B6); CDP-diacylglycerol--glycerol-3-phosphate 3-phosphatidyltransferase (Pgs1, D4A5W8); Cardiolipin synthase (CMP-forming) (Crls1, Q5U2V5); Glycerol-3-phosphate dehydrogenase [NAD(+)] (Gpd1l, D3ZAP9); Glycerol-3-phosphate acyltransferase 2, mitochondrial (Gpat2, D3ZI76); 1-acylglycerol-3-phosphate O-acyltransferase 1

Metabolites:
CDP-DG(16:0/18:2(9Z,12Z)); CDP-DG(16:0/22:6(4Z,7Z,10Z,13Z,16Z,19Z)); CL(16:0/18:2(9Z,12Z)/16:0/22:6(4Z,7Z,10Z,13Z,16Z,19Z)); Coenzyme A; Cytidine monophosphate; Cytidine triphosphate; Dihydroxyacetone phosphate; Glycerol 3-phosphate; Hydrogen Ion; LPA(16:0/0:0); Linoleoyl-CoA; NAD; NADH; PA(16:0/18:2(9Z,12Z)); PG(16:0/18:2(9Z,12Z)); PGP(16:0/18:2(9Z,12Z)); Palmityl-CoA; Phosphate; Pyrophosphate; Water